A KEGG organism pathway
Organism: Proteus mirabilis CYPV1 (Prokaryotes > Bacteria > Enterobacteria > Proteus)
Derived from the reference map by orthology, which does not show that the pathway is active here.
Only part of this genome's gene assignments is listed here.

Reaction sequence 1
(1) ADP => dADP. dADP + Thioredoxin disulfide + H2O <=> Thioredoxin + ADP (R02017, EC 1.17.4.1). Catalysed by ribonucleoside-diphosphate reductase alpha chain: AOB99_04835, AOB99_10660; ribonucleoside-diphosphate reductase beta chain: AOB99_04830, AOB99_10665.
(2) dADP <=> dATP. ATP + dADP <=> ADP + dATP (R01137, EC 2.7.4.6). Catalysed by nucleoside-diphosphate kinase: AOB99_11310.
(3) New starting compound: GDP => dGDP. dGDP + Thioredoxin disulfide + H2O <=> GDP + Thioredoxin (R02019, EC 1.17.4.1). Catalysed by ribonucleoside-diphosphate reductase alpha chain: AOB99_04835, AOB99_10660; ribonucleoside-diphosphate reductase beta chain: AOB99_04830, AOB99_10665.
(4) dGDP <=> dGTP. ATP + dGDP <=> ADP + dGTP (R01857, EC 2.7.4.6). Catalysed by nucleoside-diphosphate kinase: AOB99_11310.
(5) New starting compound: CDP => dCDP. dCDP + Thioredoxin disulfide + H2O <=> Thioredoxin + CDP (R02024, EC 1.17.4.1). Catalysed by ribonucleoside-diphosphate reductase alpha chain: AOB99_04835, AOB99_10660; ribonucleoside-diphosphate reductase beta chain: AOB99_04830, AOB99_10665.
(6) dCDP <=> dCTP. ATP + dCDP <=> ADP + dCTP (R02326, EC 2.7.4.6). Catalysed by nucleoside-diphosphate kinase: AOB99_11310.
(7) New starting compound: UDP <=> dUDP. dUDP + Thioredoxin disulfide + H2O <=> Thioredoxin + UDP (R02018, EC 1.17.4.1). Catalysed by ribonucleoside-diphosphate reductase alpha chain: AOB99_04835, AOB99_10660; ribonucleoside-diphosphate reductase beta chain: AOB99_04830, AOB99_10665.
(8) dUDP <=> dUTP. ATP + dUDP <=> ADP + dUTP (R02331, EC 2.7.4.6). Catalysed by nucleoside-diphosphate kinase: AOB99_11310.

Reaction sequence 2
(1) UDP <=> dUDP. Reaction R02018 (AOB99_04835, AOB99_10660, AOB99_04830, AOB99_10665), as in step 7 of reaction sequence 1.
(2) dUDP <=> dUTP. Reaction R02331 (AOB99_11310), as in step 8 of reaction sequence 1.
(3) dUTP => dUMP. dUTP + H2O <=> dUMP + Diphosphate (R02100, EC 3.6.1.23). Catalysed by dUTP diphosphatase: AOB99_00120.
(4) dUMP => dTMP. dUMP + 5,10-Methylenetetrahydrofolate <=> Dihydrofolate + dTMP (R02101, EC 2.1.1.45). Catalysed by thymidylate synthase: AOB99_13545.
(5) dTMP => dTDP. ATP + dTMP <=> ADP + dTDP (R02094, EC 2.7.4.9). Catalysed by dTMP kinase: AOB99_06760.
(6) dTDP <=> dTTP. ATP + dTDP <=> ADP + dTTP (R02093, EC 2.7.4.6). Catalysed by nucleoside-diphosphate kinase: AOB99_11310.

Reaction sequence 3
(1) IMP => Xanthosine 5'-phosphate. IMP + NAD+ + H2O <=> Xanthosine 5'-phosphate + NADH + H+ (R01130, EC 1.1.1.205). Catalysed by IMP dehydrogenase: AOB99_09680.
(2) Xanthosine 5'-phosphate => GMP. ATP + Xanthosine 5'-phosphate + Ammonia <=> AMP + Diphosphate + GMP (R01230, EC 6.3.5.2). Catalysed by GMP synthase (glutamine-hydrolysing): guaA (AOB99_09675). Alternatively: ATP + Xanthosine 5'-phosphate + L-Glutamine + H2O <=> AMP + Diphosphate + GMP + L-Glutamate (R01231, EC 6.3.5.2). Catalysed by GMP synthase (glutamine-hydrolysing): guaA.
(3) GMP <=> GDP. ATP + GMP <=> ADP + GDP (R00332, EC 2.7.4.8). Catalysed by guanylate kinase: AOB99_15555.
(4) GDP <=> GTP. ATP + GDP <=> ADP + GTP (R00330, EC 2.7.4.6). Catalysed by nucleoside-diphosphate kinase: AOB99_11310.

Reaction sequence 4
(1) UMP <=> UDP. ATP + UMP <=> ADP + UDP (R00158, EC 2.7.4.22). Catalysed by uridylate kinase: AOB99_13355.
(2) UDP <=> UTP. ATP + UDP <=> ADP + UTP (R00156, EC 2.7.4.6). Catalysed by nucleoside-diphosphate kinase: AOB99_11310.
(3) UTP => CTP. ATP + UTP + Ammonia <=> ADP + Orthophosphate + CTP (R00571, EC 6.3.4.2). Catalysed by CTP synthase: pyrG (AOB99_03860). Alternatively: ATP + UTP + L-Glutamine + H2O <=> ADP + Orthophosphate + CTP + L-Glutamate (R00573, EC 6.3.4.2). Catalysed by CTP synthase: pyrG.
(4) CTP <=> CDP. ATP + CDP <=> ADP + CTP (R00570, EC 2.7.4.6). Catalysed by nucleoside-diphosphate kinase: AOB99_11310.

Reaction sequence 5
(1) IMP => N6-(1,2-Dicarboxyethyl)-AMP. GTP + IMP + L-Aspartate <=> GDP + Orthophosphate + N6-(1,2-Dicarboxyethyl)-AMP (R01135, EC 6.3.4.4). Catalysed by adenylosuccinate synthase: AOB99_01290.
(2) N6-(1,2-Dicarboxyethyl)-AMP => AMP. N6-(1,2-Dicarboxyethyl)-AMP <=> Fumarate + AMP (R01083, EC 4.3.2.2). Catalysed by adenylosuccinate lyase: AOB99_06865, AOB99_16140.
(3) AMP <=> ADP. ATP + AMP <=> 2 ADP (R00127, EC 2.7.4.3). Catalysed by adenylate kinase: adk (AOB99_12845).
(4) ADP <=> ATP. ATP + NDP <=> ADP + Nucleoside triphosphate (R00331, EC 2.7.4.6). Catalysed by nucleoside-diphosphate kinase: AOB99_11310.

Reaction sequence 6 (genes listed for only part of it)
(1) AMP => IMP. Reaction R00181.
(2) IMP => Inosine. IMP + H2O <=> Inosine + Orthophosphate (R01126, EC 3.1.3.5). Catalysed by 5'-nucleotidase: AOB99_03090; 5'/3'-nucleotidase: surE (AOB99_13110); 5'-nucleotidase / UDP-sugar diphosphatase: ushA (AOB99_12820).
(3) From the substrate of step 1: AMP => Adenosine. AMP + H2O <=> Adenosine + Orthophosphate (R00183, EC 3.1.3.5). Catalysed by 5'-nucleotidase: AOB99_03090; 5'/3'-nucleotidase: surE; 5'-nucleotidase / UDP-sugar diphosphatase: ushA.
(4) Adenosine => Inosine. Adenosine + H2O <=> Inosine + Ammonia (R01560, EC 3.5.4.4). Catalysed by adenosine deaminase: AOB99_08460; purine-nucleoside/S-methyl-5'-thioadenosine phosphorylase / adenosine deaminase: AOB99_04715.
(5) Inosine <=> Hypoxanthine. Inosine + Orthophosphate <=> Hypoxanthine + alpha-D-Ribose 1-phosphate (R01863, EC 2.4.2.1). Catalysed by purine-nucleoside phosphorylase: deoD (AOB99_14050); purine-nucleoside/S-methyl-5'-thioadenosine phosphorylase / adenosine deaminase: AOB99_04715.
(6) Hypoxanthine => Xanthine. Reaction R01768 or R01769.
(7) Xanthine => Urate. Reaction R02103 or R02107.

Reaction sequence 7 (genes listed for only part of it)
(1) GMP => Guanosine. GMP + H2O <=> Guanosine + Orthophosphate (R01227, EC 3.1.3.5). Catalysed by 5'-nucleotidase: AOB99_03090; 5'/3'-nucleotidase: surE; 5'-nucleotidase / UDP-sugar diphosphatase: ushA.
(2) Guanosine <=> Guanine. Guanosine + Orthophosphate <=> Guanine + alpha-D-Ribose 1-phosphate (R02147, EC 2.4.2.1). Catalysed by purine-nucleoside phosphorylase: deoD; purine-nucleoside/S-methyl-5'-thioadenosine phosphorylase / adenosine deaminase: AOB99_04715.
(3) Guanine => Xanthine. Guanine + H2O <=> Xanthine + Ammonia (R01676, EC 3.5.4.3). Catalysed by guanine deaminase: AOB99_08080.
(4) Xanthine => Urate. Reaction R02103 or R02107.

Further reactions
AMP => Adenine. AMP + H2O <=> Adenine + D-Ribose 5-phosphate (R00182, EC 3.2.2.4). Catalysed by AMP nucleosidase: AOB99_08020; pyrimidine/purine-5'-nucleotide nucleosidase: AOB99_13430.
Adenine <=> AMP. AMP + Diphosphate <=> Adenine + 5-Phospho-alpha-D-ribose 1-diphosphate (R00190, EC 2.4.2.7). Catalysed by adenine phosphoribosyltransferase: AOB99_03505.
Hypoxanthine => IMP. IMP + Diphosphate <=> Hypoxanthine + 5-Phospho-alpha-D-ribose 1-diphosphate (R01132, EC 2.4.2.8). Catalysed by hypoxanthine phosphoribosyltransferase: AOB99_03615.
dGTP => Deoxyguanosine. dGTP + H2O <=> Deoxyguanosine + Triphosphate (R01856, EC 3.1.5.1). Catalysed by dGTPase: dgt (AOB99_03835).
dGMP => Deoxyguanosine. dGMP + H2O <=> Deoxyguanosine + Orthophosphate (R01968, EC 3.1.3.5, 3.1.3.89). Catalysed by 5'-nucleotidase: AOB99_03090; 5'/3'-nucleotidase: surE; 5'-deoxynucleotidase: AOB99_10810; 5'-nucleotidase / UDP-sugar diphosphatase: ushA.
Deoxyguanosine <=> Guanine. Deoxyguanosine + Orthophosphate <=> Guanine + 2-Deoxy-D-ribose 1-phosphate (R01969, EC 2.4.2.1). Catalysed by purine-nucleoside phosphorylase: deoD.
Guanine => GMP. GMP + Diphosphate <=> Guanine + 5-Phospho-alpha-D-ribose 1-diphosphate (R01229, EC 2.4.2.22, 2.4.2.8). Catalysed by hypoxanthine phosphoribosyltransferase: AOB99_03615; xanthine phosphoribosyltransferase: AOB99_04550.
dGMP <=> dGDP. ATP + dGMP <=> ADP + dGDP (R02090, EC 2.7.4.8). Catalysed by guanylate kinase: AOB99_15555.
CMP => Cytosine. CMP + H2O <=> Cytosine + D-Ribose 5-phosphate (R00510, EC 3.2.2.10). Catalysed by pyrimidine/purine-5'-nucleotide nucleosidase: AOB99_13430.
Cytosine => Uracil. Cytosine + H2O <=> Uracil + Ammonia (R00974, EC 3.5.4.1). Catalysed by cytosine/creatinine deaminase: AOB99_09205.
Uracil => UMP. UMP + Diphosphate <=> Uracil + 5-Phospho-alpha-D-ribose 1-diphosphate (R00966, EC 2.4.2.9). Catalysed by uracil phosphoribosyltransferase: upp (AOB99_09825).
UMP => Uridine. UMP + H2O <=> Uridine + Orthophosphate (R00963, EC 3.1.3.5). Catalysed by 5'-nucleotidase: AOB99_03090; 5'/3'-nucleotidase: surE; 5'-nucleotidase / UDP-sugar diphosphatase: ushA.
Uridine => UMP. ATP + Uridine <=> ADP + UMP (R00964, EC 2.7.1.48). Catalysed by uridine kinase: AOB99_05635, AOB99_06960.
UMP => Uracil. UMP + H2O <=> Uracil + D-Ribose 5-phosphate (R12955, EC 3.2.2.10). Catalysed by pyrimidine/purine-5'-nucleotide nucleosidase: AOB99_13430.
Uridine => UMP. GTP + Uridine <=> GDP + UMP (R00968, EC 2.7.1.48). Catalysed by uridine kinase: AOB99_05635, AOB99_06960.
Uridine <=> Uracil. Uridine + Orthophosphate <=> Uracil + alpha-D-Ribose 1-phosphate (R01876, EC 2.4.2.3). Catalysed by uridine phosphorylase: AOB99_01925.
CMP => Cytidine. CMP + H2O <=> Cytidine + Orthophosphate (R00511, EC 3.1.3.5). Catalysed by 5'-nucleotidase: AOB99_03090; 5'/3'-nucleotidase: surE; 5'-nucleotidase / UDP-sugar diphosphatase: ushA.
Cytidine => CMP. ATP + Cytidine <=> ADP + CMP (R00513, EC 2.7.1.48). Catalysed by uridine kinase: AOB99_05635, AOB99_06960.
CMP <=> CDP. ATP + CMP <=> ADP + CDP (R00512, EC 2.7.4.25). Catalysed by CMP/dCMP kinase: AOB99_05960.
Cytidine => CMP. GTP + Cytidine <=> GDP + CMP (R00517, EC 2.7.1.48). Catalysed by uridine kinase: AOB99_05635, AOB99_06960.
Cytidine => Uridine. Cytidine + H2O <=> Uridine + Ammonia (R01878, EC 3.5.4.5). Catalysed by cytidine deaminase: AOB99_05610.
dUMP => dUDP. ATP + dUMP <=> ADP + dUDP (R02098, EC 2.7.4.9). Catalysed by dTMP kinase: AOB99_06760.
dUMP => Deoxyuridine. dUMP + H2O <=> Deoxyuridine + Orthophosphate (R02102, EC 3.1.3.5, 3.1.3.89). Catalysed by 5'-nucleotidase: AOB99_03090; 5'/3'-nucleotidase: surE; 5'-deoxynucleotidase: AOB99_10810; 5'-nucleotidase / UDP-sugar diphosphatase: ushA.
Deoxyuridine => dUMP. ATP + Deoxyuridine <=> ADP + dUMP (R02099, EC 2.7.1.21). Catalysed by thymidine kinase: AOB99_09355.
dCMP => Deoxycytidine. dCMP + H2O <=> Deoxycytidine + Orthophosphate (R01664, EC 3.1.3.5, 3.1.3.89). Catalysed by 5'-nucleotidase: AOB99_03090; 5'/3'-nucleotidase: surE; 5'-deoxynucleotidase: AOB99_10810; 5'-nucleotidase / UDP-sugar diphosphatase: ushA.
dCMP <=> dCDP. ATP + dCMP <=> ADP + dCDP (R01665, EC 2.7.4.25). Catalysed by CMP/dCMP kinase: AOB99_05960.
Deoxycytidine => Deoxyuridine. Deoxycytidine + H2O <=> Deoxyuridine + Ammonia (R02485, EC 3.5.4.5). Catalysed by cytidine deaminase: AOB99_05610.
dCTP => dUTP. dCTP + H2O <=> dUTP + Ammonia (R02325, EC 3.5.4.13). Catalysed by dCTP deaminase: AOB99_05640.
dTMP => Thymidine. dTMP + H2O <=> Thymidine + Orthophosphate (R01569, EC 3.1.3.5, 3.1.3.89). Catalysed by 5'-nucleotidase: AOB99_03090; 5'/3'-nucleotidase: surE; 5'-deoxynucleotidase: AOB99_10810; 5'-nucleotidase / UDP-sugar diphosphatase: ushA.
Thymidine => dTMP. ATP + Thymidine <=> ADP + dTMP (R01567, EC 2.7.1.21). Catalysed by thymidine kinase: AOB99_09355.
dTMP => Thymine. dTMP + H2O <=> Thymine + 2-Deoxy-D-ribose 1-phosphate (R12956, EC 3.2.2.10). Catalysed by pyrimidine/purine-5'-nucleotide nucleosidase: AOB99_13430.
Thymidine <=> Thymine. Thymidine + Orthophosphate <=> Thymine + 2-Deoxy-D-ribose 1-phosphate (R01570, EC 2.4.2.4). Catalysed by thymidine phosphorylase: AOB99_14060.
dTTP => dTMP. dTTP + H2O <=> dTMP + Diphosphate (R11323, EC 3.6.1.9, 3.6.1.-). Catalysed by nucleoside triphosphate diphosphatase: mazG (AOB99_03850); nucleoside triphosphate pyrophosphatase: AOB99_02435.
Inosine <=> IMP. ATP + Inosine <=> ADP + IMP (R01131, EC 2.7.1.73). Catalysed by inosine kinase: AOB99_12830.
Adenosine <=> Adenine. Adenosine + Orthophosphate <=> Adenine + alpha-D-Ribose 1-phosphate (R01561, EC 2.4.2.1). Catalysed by purine-nucleoside phosphorylase: deoD; purine-nucleoside/S-methyl-5'-thioadenosine phosphorylase / adenosine deaminase: AOB99_04715.
Xanthine => Xanthosine 5'-phosphate. Xanthosine 5'-phosphate + Diphosphate <=> Xanthine + 5-Phospho-alpha-D-ribose 1-diphosphate (R02142, EC 2.4.2.22, 2.4.2.8). Catalysed by hypoxanthine phosphoribosyltransferase: AOB99_03615; xanthine phosphoribosyltransferase: AOB99_04550.
Xanthosine 5'-phosphate => Xanthosine. Xanthosine 5'-phosphate + H2O <=> Xanthosine + Orthophosphate (R02719, EC 3.1.3.5). Catalysed by 5'-nucleotidase: AOB99_03090; 5'/3'-nucleotidase: surE; 5'-nucleotidase / UDP-sugar diphosphatase: ushA.
Xanthosine <=> Xanthine. Xanthosine + Orthophosphate <=> Xanthine + alpha-D-Ribose 1-phosphate (R02297, EC 2.4.2.1). Catalysed by purine-nucleoside phosphorylase: deoD.
ATP => AMP. ATP + H2O <=> AMP + Diphosphate (R00087, EC 3.6.1.9). Catalysed by nucleoside triphosphate diphosphatase: mazG.
ATP => dATP. ATP + Formate <=> dATP + CO2 + H2O (R11634, EC 1.1.98.6). Catalysed by ribonucleoside-triphosphate reductase (formate): AOB99_01710.
GTP => GMP. GTP + H2O <=> GMP + Diphosphate (R00426, EC 3.6.1.9). Catalysed by nucleoside triphosphate diphosphatase: mazG.
GTP => dGTP. GTP + Formate <=> dGTP + CO2 + H2O (R11633, EC 1.1.98.6). Catalysed by ribonucleoside-triphosphate reductase (formate): AOB99_01710.
UTP => UMP. UTP + H2O <=> UMP + Diphosphate (R00662, EC 3.6.1.9, 3.6.1.-). Catalysed by nucleoside triphosphate diphosphatase: mazG; nucleoside triphosphate pyrophosphatase: AOB99_02435.
UTP => dUTP. UTP + Formate <=> dUTP + CO2 + H2O (R11635, EC 1.1.98.6). Catalysed by ribonucleoside-triphosphate reductase (formate): AOB99_01710.
CTP => CMP. CTP + H2O <=> CMP + Diphosphate (R00515, EC 3.6.1.9, 3.6.1.-). Catalysed by nucleoside triphosphate diphosphatase: mazG; nucleoside triphosphate pyrophosphatase: AOB99_02435.
CTP => dCTP. CTP + Formate <=> dCTP + CO2 + H2O (R11636, EC 1.1.98.6). Catalysed by ribonucleoside-triphosphate reductase (formate): AOB99_01710.
Guanosine <=> GMP. ATP + Guanosine <=> ADP + GMP (R01228, EC 2.7.1.73). Catalysed by inosine kinase: AOB99_12830.
XTP => Xanthosine 5'-phosphate. XTP + H2O <=> Xanthosine 5'-phosphate + Diphosphate (R02720, EC 3.6.1.66). Catalysed by XTP/dITP diphosphohydrolase: AOB99_04390.
dIDP <=> dITP. ATP + dIDP <=> ADP + dITP (R03530, EC 2.7.4.6). Catalysed by nucleoside-diphosphate kinase: AOB99_11310.
dITP => 2'-Deoxyinosine 5'-phosphate. dITP + H2O <=> 2'-Deoxyinosine 5'-phosphate + Diphosphate (R03531, EC 3.6.1.66). Catalysed by XTP/dITP diphosphohydrolase: AOB99_04390.
2'-Deoxyinosine 5'-phosphate => Deoxyinosine. 2'-Deoxyinosine 5'-phosphate + H2O <=> Deoxyinosine + Orthophosphate (R12958, EC 3.1.3.5, 3.1.3.89). Catalysed by 5'-nucleotidase: AOB99_03090; 5'/3'-nucleotidase: surE; 5'-deoxynucleotidase: AOB99_10810; 5'-nucleotidase / UDP-sugar diphosphatase: ushA.
Deoxyinosine <=> Hypoxanthine. Deoxyinosine + Orthophosphate <=> Hypoxanthine + 2-Deoxy-D-ribose 1-phosphate (R02748, EC 2.4.2.1). Catalysed by purine-nucleoside phosphorylase: deoD.
XTP => XDP. XTP + H2O <=> XDP + Orthophosphate (R12589, EC 3.6.1.73). Catalysed by inosine/xanthosine triphosphatase: AOB99_02845.
ITP => IDP. ITP + H2O <=> IDP + Orthophosphate (R00719, EC 3.6.1.73). Catalysed by inosine/xanthosine triphosphatase: AOB99_02845.
IDP <=> ITP. ATP + IDP <=> ADP + ITP (R00722, EC 2.7.4.6). Catalysed by nucleoside-diphosphate kinase: AOB99_11310.
dAMP <=> dADP. ATP + dAMP <=> ADP + dADP (R01547, EC 2.7.4.3). Catalysed by adenylate kinase: adk.
dAMP => Deoxyadenosine. dAMP + H2O <=> Deoxyadenosine + Orthophosphate (R02088, EC 3.1.3.5, 3.1.3.89). Catalysed by 5'-nucleotidase: AOB99_03090; 5'/3'-nucleotidase: surE; 5'-deoxynucleotidase: AOB99_10810; 5'-nucleotidase / UDP-sugar diphosphatase: ushA.
Deoxyadenosine => Deoxyinosine. Deoxyadenosine + H2O <=> Deoxyinosine + Ammonia (R02556, EC 3.5.4.4). Catalysed by adenosine deaminase: AOB99_08460.
Deoxyadenosine <=> Adenine. Deoxyadenosine + Orthophosphate <=> Adenine + 2-Deoxy-D-ribose 1-phosphate (R02557, EC 2.4.2.1). Catalysed by purine-nucleoside phosphorylase: deoD.

This pathway is Nucleotide metabolism - Proteus mirabilis CYPV1.
KEGG pathway pvl01232
Class: Pathway map

Modules complete in this genome
Adenine ribonucleotide biosynthesis, IMP => ADP,ATP (M00049)
Guanine ribonucleotide biosynthesis, IMP => GDP,GTP (M00050)
Pyrimidine ribonucleotide biosynthesis, UMP => UDP/UTP,CDP/CTP (M00052)
Deoxyribonucleotide biosynthesis, ADP/GDP/CDP/UDP => dATP/dGTP/dCTP/dUTP (M00053)
Pyrimidine deoxyribonucleotide biosynthesis, UDP => dTTP (M00938)
